Lactobacillus crispatus strain VMC4 (Tjmoutinho/Lactobacillus): Fructose and mannose metabolism
Organism: Lactobacillus crispatus
6 reactions and 8 genes.
The model file names no subsystems; reactions are grouped by the subsystem or pathway that their identifiers have in BiGG, VMH, KEGG or MetaCyc, so a group may be only a fragment of its pathway.

1. ATP:6-deoxy-L-galactose 1-phosphotransferase, EC 2.7.1.52
   ATP + L-Fucose <=> ADP + H+ + L-Fucose 1-phosphate  (cytosol)
   Genes: 47770_._29_._peg_._2083

2. ATP:D-fructose 1-phosphotransferase, EC 2.7.1.3
   ATP + D-Fructose <=> ADP + H+ + D-fructose-1-phosphate  (cytosol)
   Genes: 47770_._29_._peg_._1128 or 47770_._29_._peg_._14

3. ATP:D-fructose-1-phosphate 6-phosphotransferase, EC 2.7.1.56
   ATP + D-fructose-1-phosphate <=> ADP + H+ + D-fructose-1,6-bisphosphate  (cytosol)
   Genes: 47770_._29_._peg_._2083 or 47770_._29_._peg_._57

4. D-Fructose 1-phosphate D-glyceraldehyde-3-phosphate-lyase, EC 4.1.2.13
   D-fructose-1-phosphate <=> Glycerone-phosphate + D-Glyceraldehyde  (cytosol)
   Genes: 47770_._29_._peg_._701

5. L-Rhamnulose-1-phosphate lactaldehyde-lyase, EC 4.1.2.19
   L-Rhamnulose 1-phosphate <=> Glycerone-phosphate + L-Lactaldehyde  (cytosol)
   Genes: 47770_._29_._peg_._461 or 47770_._29_._peg_._522

6. ATP:D-glyceraldehyde 3-phosphotransferase, EC 2.7.1.28
   ATP + D-Glyceraldehyde <=> ADP + H+ + Glyceraldehyde3-phosphate  (cytosol)
   Genes: 47770_._29_._peg_._175

Genes: 47770_._29_._peg_._175, 47770_._29_._peg_._2083, 47770_._29_._peg_._57, 47770_._29_._peg_._1128, 47770_._29_._peg_._14, 47770_._29_._peg_._701, 47770_._29_._peg_._461, 47770_._29_._peg_._522